Pathway: Biosynthesis of cofactors - Shouchella hunanensis (part 1 of 2)
KEGG pathway shua01240
Organism: Shouchella hunanensis (Prokaryotes > Bacteria > Bacilli > Shouchella)
Genes are placed on KEGG's reference pathway by orthology. The organism may not use every step.
Class: Pathway map

[Riboflavin biosynthesis, plants and bacteria, GTP => riboflavin/FMN/FAD (module M00125, complete in this genome)]
Step 1: GTP => 2,5-Diamino-6-(5-phospho-D-ribosylamino)pyrimidin-4(3H)-one. GTP + 4 H2O <=> Formate + 2,5-Diamino-6-(5-phospho-D-ribosylamino)pyrimidin-4(3H)-one + 2 Orthophosphate (R00425, EC 3.5.4.25). Catalysed by 3,4-dihydroxy 2-butanone 4-phosphate synthase / GTP cyclohydrolase II: PQ477_19385.
Step 2: 2,5-Diamino-6-(5-phospho-D-ribosylamino)pyrimidin-4(3H)-one => 5-Amino-6-(5'-phosphoribosylamino)uracil. 2,5-Diamino-6-(5-phospho-D-ribosylamino)pyrimidin-4(3H)-one + H2O <=> 5-Amino-6-(5'-phosphoribosylamino)uracil + Ammonia (R03459, EC 3.5.4.26). Catalysed by diaminohydroxyphosphoribosylaminopyrimidine deaminase / 5-amino-6-(5-phosphoribosylamino)uracil reductase: ribD (PQ477_07000).
Step 3: 5-Amino-6-(5'-phosphoribosylamino)uracil => 5-Amino-6-(5'-phospho-D-ribitylamino)uracil. 5-Amino-6-(5'-phospho-D-ribitylamino)uracil + NADP+ <=> 5-Amino-6-(5'-phosphoribosylamino)uracil + NADPH + H+ (R03458, EC 1.1.1.193). Catalysed by diaminohydroxyphosphoribosylaminopyrimidine deaminase / 5-amino-6-(5-phosphoribosylamino)uracil reductase: ribD.
Step 4: 5-Amino-6-(5'-phospho-D-ribitylamino)uracil => 5-Amino-6-(1-D-ribitylamino)uracil. 5-Amino-6-(5'-phospho-D-ribitylamino)uracil + H2O <=> 5-Amino-6-(1-D-ribitylamino)uracil + Orthophosphate (R07280, EC 3.1.3.104). Catalysed by 5-amino-6-(5-phospho-D-ribitylamino)uracil phosphatase: PQ477_00835.
Step 5: New starting compound: D-Ribulose 5-phosphate => L-3,4-Dihydroxybutan-2-one 4-phosphate. D-Ribulose 5-phosphate <=> L-3,4-Dihydroxybutan-2-one 4-phosphate + Formate (R07281, EC 4.1.99.12). Catalysed by 3,4-dihydroxy 2-butanone 4-phosphate synthase / GTP cyclohydrolase II: PQ477_19385.
Step 6: 5-Amino-6-(1-D-ribitylamino)uracil + L-3,4-Dihydroxybutan-2-one 4-phosphate => 6,7-Dimethyl-8-(D-ribityl)lumazine. 5-Amino-6-(1-D-ribitylamino)uracil + L-3,4-Dihydroxybutan-2-one 4-phosphate <=> 6,7-Dimethyl-8-(D-ribityl)lumazine + 2 H2O + Orthophosphate (R04457, EC 2.5.1.78). Catalysed by 6,7-dimethyl-8-ribityllumazine synthase: ribE (PQ477_19380).
Step 7: 6,7-Dimethyl-8-(D-ribityl)lumazine => Riboflavin. 2 6,7-Dimethyl-8-(D-ribityl)lumazine <=> Riboflavin + 5-Amino-6-(1-D-ribitylamino)uracil (R00066, EC 2.5.1.9). Catalysed by riboflavin synthase: ribE (PQ477_19390).
Step 8: Riboflavin => FMN. ATP + Riboflavin <=> ADP + FMN (R00549, EC 2.7.1.26). Catalysed by riboflavin kinase / FMN adenylyltransferase: PQ477_19925.
Step 9: FMN => FAD. ATP + FMN <=> Diphosphate + FAD (R00161, EC 2.7.7.2). Catalysed by riboflavin kinase / FMN adenylyltransferase: PQ477_19925.

[Heme biosynthesis, bacteria, glutamyl-tRNA => coproporphyrin III => heme (module M00926, complete in this genome)]
Step 1: L-Glutamyl-tRNA(Glu) => (S)-4-Amino-5-oxopentanoate. L-Glutamyl-tRNA(Glu) + NADPH + H+ <=> (S)-4-Amino-5-oxopentanoate + tRNA(Glu) + NADP+ (R04109, EC 1.2.1.70). Catalysed by glutamyl-tRNA reductase: hemA (PQ477_01155).
Step 2: (S)-4-Amino-5-oxopentanoate => 5-Aminolevulinate. 5-Aminolevulinate <=> (S)-4-Amino-5-oxopentanoate (R02272, EC 5.4.3.8). Catalysed by glutamate-1-semialdehyde 2,1-aminomutase: hemL (PQ477_01135), PQ477_14535.
Step 3: 5-Aminolevulinate => Porphobilinogen. 2 5-Aminolevulinate <=> Porphobilinogen + 2 H2O (R00036, EC 4.2.1.24). Catalysed by porphobilinogen synthase: hemB (PQ477_01140).
Step 4: Porphobilinogen => Hydroxymethylbilane. 4 Porphobilinogen + H2O <=> Hydroxymethylbilane + 4 Ammonia (R00084, EC 2.5.1.61). Catalysed by hydroxymethylbilane synthase: hemC (PQ477_01150).
Step 5: Hydroxymethylbilane => Uroporphyrinogen III. Hydroxymethylbilane <=> Uroporphyrinogen III + H2O (R03165, EC 4.2.1.75). Catalysed by uroporphyrinogen-III synthase: PQ477_01145, PQ477_15970; uroporphyrinogen III methyltransferase / synthase: cobA (PQ477_12460).
Step 6: Uroporphyrinogen III => Coproporphyrinogen III. Uroporphyrinogen III <=> Coproporphyrinogen III + 4 CO2 (R03197, EC 4.1.1.37). Catalysed by uroporphyrinogen decarboxylase: hemE (PQ477_15240).
Step 7: Coproporphyrinogen III => Coproporphyrin III. Coproporphyrinogen III + 3 Oxygen <=> Coproporphyrin III + 3 Hydrogen peroxide (R04178, EC 1.3.3.15). Catalysed by protoporphyrinogen/coproporphyrinogen III oxidase: hemY (PQ477_15250).
Step 8: Coproporphyrin III => Fe-coproporphyrin III. Fe-coproporphyrin III + 2 H+ <=> Coproporphyrin III + Fe2+ (R11329, EC 4.99.1.9). Catalysed by protoporphyrin/coproporphyrin ferrochelatase: hemH (PQ477_15245).
Step 9: Fe-coproporphyrin III => Heme. Fe-coproporphyrin III + 2 Hydrogen peroxide <=> Heme + 2 CO2 + 4 H2O (R11522, EC 1.3.98.5). Catalysed by hydrogen peroxide-dependent heme synthase: PQ477_06500.

[Siroheme biosynthesis, glutamyl-tRNA => siroheme (module M00846, complete in this genome)]
Step 1: L-Glutamyl-tRNA(Glu) => (S)-4-Amino-5-oxopentanoate. Reaction R04109 (hemA), as in step 1 of module M00926.
Step 2: (S)-4-Amino-5-oxopentanoate => 5-Aminolevulinate. Reaction R02272 (hemL, PQ477_14535), as in step 2 of module M00926.
Step 3: 5-Aminolevulinate => Porphobilinogen. Reaction R00036 (hemB), as in step 3 of module M00926.
Step 4: Porphobilinogen => Hydroxymethylbilane. Reaction R00084 (hemC), as in step 4 of module M00926.
Step 5: Hydroxymethylbilane => Uroporphyrinogen III. Reaction R03165 (PQ477_01145, PQ477_15970, cobA), as in step 5 of module M00926.
Step 6: Uroporphyrinogen III => Precorrin 2. 2 S-Adenosyl-L-methionine + Uroporphyrinogen III <=> 2 S-Adenosyl-L-homocysteine + Precorrin 2 (R03194, EC 2.1.1.107). Catalysed by uroporphyrinogen III methyltransferase / synthase: cobA.
Step 7: Precorrin 2 => Sirohydrochlorin. Precorrin 2 + NAD+ <=> Sirohydrochlorin + NADH + H+ (R03947, EC 1.3.1.76). Catalysed by precorrin-2 dehydrogenase: PQ477_12470.
Step 8: Sirohydrochlorin => Siroheme. Siroheme + 2 H+ <=> Fe2+ + Sirohydrochlorin (R02864, EC 4.99.1.4). Catalysed by sirohydrochlorin ferrochelatase: PQ477_12465.

[Tetrahydrofolate biosynthesis, GTP => THF (module M00126, complete in this genome)]
Step 1: GTP => Formamidopyrimidine nucleoside triphosphate. GTP + H2O <=> Formamidopyrimidine nucleoside triphosphate (R00428, EC 3.5.4.16). Catalysed by GTP cyclohydrolase IA: folE (PQ477_19065); GTP cyclohydrolase IB: folE2 (PQ477_11895).
Step 2: Formamidopyrimidine nucleoside triphosphate => 2,5-Diaminopyrimidine nucleoside triphosphate. Formamidopyrimidine nucleoside triphosphate + H2O <=> 2,5-Diaminopyrimidine nucleoside triphosphate + Formate (R05046, EC 3.5.4.16). Catalysed by GTP cyclohydrolase IA: folE; GTP cyclohydrolase IB: folE2.
Step 3: 2,5-Diaminopyrimidine nucleoside triphosphate <=> 2,5-Diamino-6-(5'-triphosphoryl-3',4'-trihydroxy-2'-oxopentyl)-amino-4-oxopyrimidine (R05048, EC 3.5.4.16). Catalysed by GTP cyclohydrolase IA: folE; GTP cyclohydrolase IB: folE2.
Step 4: 2,5-Diamino-6-(5'-triphosphoryl-3',4'-trihydroxy-2'-oxopentyl)-amino-4-oxopyrimidine => 7,8-Dihydroneopterin 3'-triphosphate. 7,8-Dihydroneopterin 3'-triphosphate + H2O <=> 2,5-Diamino-6-(5'-triphosphoryl-3',4'-trihydroxy-2'-oxopentyl)-amino-4-oxopyrimidine (R04639, EC 3.5.4.16). Catalysed by GTP cyclohydrolase IA: folE; GTP cyclohydrolase IB: folE2.
Step 5: 7,8-Dihydroneopterin 3'-triphosphate => Dihydroneopterin phosphate. Reaction R04638. No gene is listed for this step.
Step 6: Dihydroneopterin phosphate => 7,8-Dihydroneopterin. Reaction R04621. No gene is listed for this step.
* Alternative to steps 5-6: 7,8-Dihydroneopterin 3'-triphosphate => 7,8-Dihydroneopterin. 7,8-Dihydroneopterin 3'-triphosphate + 3 H2O <=> 7,8-Dihydroneopterin + 3 Orthophosphate (R04620, EC 3.1.3.1). Catalysed by alkaline phosphatase: PQ477_06690.
Step 7: 7,8-Dihydroneopterin => 6-(Hydroxymethyl)-7,8-dihydropterin. 7,8-Dihydroneopterin <=> Glycolaldehyde + 6-(Hydroxymethyl)-7,8-dihydropterin (R03504, EC 4.1.2.25). Catalysed by 7,8-dihydroneopterin aldolase/epimerase/oxygenase: folB (PQ477_08180).
Step 8: 6-(Hydroxymethyl)-7,8-dihydropterin => 6-Hydroxymethyl-7,8-dihydropterin diphosphate. ATP + 6-(Hydroxymethyl)-7,8-dihydropterin <=> AMP + 6-Hydroxymethyl-7,8-dihydropterin diphosphate (R03503, EC 2.7.6.3). Catalysed by 2-amino-4-hydroxy-6-hydroxymethyldihydropteridine diphosphokinase: folK (PQ477_08185).
Step 9: From the product of step 7: 6-(Hydroxymethyl)-7,8-dihydropterin => Dihydropteroate. 6-(Hydroxymethyl)-7,8-dihydropterin + 4-Aminobenzoate <=> Dihydropteroate + H2O (R03066, EC 2.5.1.15). Catalysed by dihydropteroate synthase: folP (PQ477_08175).
Step 10: From the product of step 8: 6-Hydroxymethyl-7,8-dihydropterin diphosphate => Dihydropteroate. 6-Hydroxymethyl-7,8-dihydropterin diphosphate + 4-Aminobenzoate <=> Diphosphate + Dihydropteroate (R03067, EC 2.5.1.15). Catalysed by dihydropteroate synthase: folP.
Step 11: Dihydropteroate => Dihydrofolate. ATP + Dihydropteroate + L-Glutamate <=> ADP + Orthophosphate + Dihydrofolate (R02237, EC 6.3.2.12, 6.3.2.17). Catalysed by dihydrofolate synthase / folylpolyglutamate synthase: PQ477_01100.
Step 12: Dihydrofolate <=> Tetrahydrofolate. Tetrahydrofolate + NAD+ <=> Dihydrofolate + NADH + H+ (R00936, EC 1.5.1.3). Catalysed by dihydrofolate reductase: PQ477_02455. Alternatively: Tetrahydrofolate + NADP+ <=> Dihydrofolate + NADPH + H+ (R00939, EC 1.5.1.3). Catalysed by dihydrofolate reductase: PQ477_02455.

[Pyrimidine ribonucleotide biosynthesis, UMP => UDP/UTP,CDP/CTP (module M00052, complete in this genome)]
Step 1: UMP <=> UDP. ATP + UMP <=> ADP + UDP (R00158, EC 2.7.4.22). Catalysed by uridylate kinase: pyrH (PQ477_20005).
Step 2: UDP <=> UTP. ATP + UDP <=> ADP + UTP (R00156, EC 2.7.4.6). Catalysed by nucleoside-diphosphate kinase: ndk (PQ477_19035).
Step 3: UTP => CTP. ATP + UTP + Ammonia <=> ADP + Orthophosphate + CTP (R00571, EC 6.3.4.2). Catalysed by CTP synthase: PQ477_06370. Alternatively: ATP + UTP + L-Glutamine + H2O <=> ADP + Orthophosphate + CTP + L-Glutamate (R00573, EC 6.3.4.2). Catalysed by CTP synthase: PQ477_06370.
Step 4: CTP <=> CDP. ATP + CDP <=> ADP + CTP (R00570, EC 2.7.4.6). Catalysed by nucleoside-diphosphate kinase: ndk.

[NAD biosynthesis, aspartate => quinolinate => NAD (module M00115, complete in this genome)]
Step 1: L-Aspartate => Iminoaspartate. L-Aspartate + Oxygen <=> Iminoaspartate + Hydrogen peroxide (R00481, EC 1.4.3.16). Catalysed by L-aspartate oxidase: nadB (PQ477_15290).
Step 2: Iminoaspartate => Quinolinate. Quinolinate + 2 H2O + Orthophosphate <=> Iminoaspartate + Glycerone phosphate (R04292, EC 2.5.1.72). Catalysed by quinolinate synthase: nadA (PQ477_15300).
Step 3: Quinolinate => Nicotinate D-ribonucleotide. Nicotinate D-ribonucleotide + Diphosphate + CO2 <=> Quinolinate + 5-Phospho-alpha-D-ribose 1-diphosphate (R03348, EC 2.4.2.19). Catalysed by nicotinate-nucleotide pyrophosphorylase (carboxylating): nadC (PQ477_15295).
Step 4: Nicotinate D-ribonucleotide => Deamino-NAD+. ATP + Nicotinate D-ribonucleotide <=> Diphosphate + Deamino-NAD+ (R03005, EC 2.7.7.18). Catalysed by nicotinate-nucleotide adenylyltransferase: PQ477_16065.
Step 5: Deamino-NAD+ => NAD+. ATP + Deamino-NAD+ + Ammonia <=> AMP + Diphosphate + NAD+ (R00189, EC 6.3.1.5). Catalysed by NAD+ synthase: nadE (PQ477_19580).

[Pantothenate biosynthesis, valine/L-aspartate => pantothenate (module M00119, complete in this genome)]
Step 1: L-Valine <=> 3-Methyl-2-oxobutanoic acid. L-Valine + 2-Oxoglutarate <=> 3-Methyl-2-oxobutanoic acid + L-Glutamate (R01214, EC 2.6.1.42). Catalysed by branched-chain amino acid aminotransferase: PQ477_17280.
Step 2: 3-Methyl-2-oxobutanoic acid => 2-Dehydropantoate. 5,10-Methylenetetrahydrofolate + 3-Methyl-2-oxobutanoic acid + H2O <=> Tetrahydrofolate + 2-Dehydropantoate (R01226, EC 2.1.2.11). Catalysed by 3-methyl-2-oxobutanoate hydroxymethyltransferase: panB (PQ477_18885).
Step 3: 2-Dehydropantoate => (R)-Pantoate. (R)-Pantoate + NADP+ <=> 2-Dehydropantoate + NADPH + H+ (R02472, EC 1.1.1.169). Catalysed by 2-dehydropantoate 2-reductase: PQ477_04320, PQ477_20635.
Step 4: New starting compound: L-Aspartate => beta-Alanine. L-Aspartate <=> beta-Alanine + CO2 (R00489, EC 4.1.1.11). Catalysed by aspartate 1-decarboxylase: panD (PQ477_18875).
Step 5: (R)-Pantoate + beta-Alanine => Pantothenate. ATP + (R)-Pantoate + beta-Alanine <=> AMP + Diphosphate + Pantothenate (R02473, EC 6.3.2.1). Catalysed by pantoate--beta-alanine ligase: panC (PQ477_18880).

[Coenzyme A biosynthesis, pantothenate => CoA (module M00120, complete in this genome)]
Step 1: Pantothenate => D-4'-Phosphopantothenate. ATP + Pantothenate <=> ADP + D-4'-Phosphopantothenate (R03018, EC 2.7.1.33). Catalysed by type I pantothenate kinase: coaA (PQ477_00715); type III pantothenate kinase: PQ477_08145.
Step 2: D-4'-Phosphopantothenate => (R)-4'-Phosphopantothenoyl-L-cysteine. CTP + D-4'-Phosphopantothenate + L-Cysteine <=> CMP + Diphosphate + (R)-4'-Phosphopantothenoyl-L-cysteine (R04231, EC 6.3.2.5). Catalysed by phosphopantothenoylcysteine decarboxylase / phosphopantothenate---cysteine ligase: coaBC (PQ477_20415).
Step 3: (R)-4'-Phosphopantothenoyl-L-cysteine => Pantetheine 4'-phosphate. (R)-4'-Phosphopantothenoyl-L-cysteine <=> Pantetheine 4'-phosphate + CO2 (R03269, EC 4.1.1.36). Catalysed by phosphopantothenoylcysteine decarboxylase / phosphopantothenate---cysteine ligase: coaBC.
Step 4: Pantetheine 4'-phosphate => Dephospho-CoA. ATP + Pantetheine 4'-phosphate <=> Diphosphate + Dephospho-CoA (R03035, EC 2.7.7.3). Catalysed by pantetheine-phosphate adenylyltransferase: coaD (PQ477_20680).
Step 5: Dephospho-CoA => CoA. ATP + Dephospho-CoA <=> ADP + CoA (R00130, EC 2.7.1.24). Catalysed by dephospho-CoA kinase: coaE (PQ477_01550).

[Molybdenum cofactor biosynthesis, GTP => molybdenum cofactor (module M00880, complete in this genome)]
Step 1: GTP => (8S)-3',8-Cyclo-7,8-dihydroguanosine 5'-triphosphate. GTP + S-Adenosyl-L-methionine + Reduced acceptor <=> (8S)-3',8-Cyclo-7,8-dihydroguanosine 5'-triphosphate + 5'-Deoxyadenosine + L-Methionine + Acceptor (R09394, EC 4.1.99.22). Catalysed by GTP 3',8-cyclase: moaA (PQ477_03365).
Step 2: (8S)-3',8-Cyclo-7,8-dihydroguanosine 5'-triphosphate => Precursor Z. (8S)-3',8-Cyclo-7,8-dihydroguanosine 5'-triphosphate + H2O <=> Precursor Z + Diphosphate (R11372, EC 4.6.1.17). Catalysed by cyclic pyranopterin monophosphate synthase: PQ477_01045, moaC (PQ477_03380).
Step 3: Precursor Z => Molybdopterin. Precursor Z + 2 Thiocarboxy-[sulfur-carrier protein] <=> Molybdopterin + 2 Sulfur-carrier protein (R09395, EC 2.8.1.12). Catalysed by molybdopterin synthase catalytic subunit: PQ477_03350.
Step 4: Molybdopterin => Adenylated molybdopterin. ATP + Molybdopterin <=> Diphosphate + Adenylated molybdopterin (R09726, EC 2.7.7.75). Catalysed by molybdopterin adenylyltransferase: PQ477_03370.
Step 5: Adenylated molybdopterin => Molybdoenzyme molybdenum cofactor. Adenylated molybdopterin + Molybdate <=> Molybdoenzyme molybdenum cofactor + AMP + H2O (R09735, EC 2.10.1.1). Catalysed by molybdopterin molybdotransferase: PQ477_03360.

[Adenine ribonucleotide biosynthesis, IMP => ADP,ATP (module M00049, complete in this genome)]
Step 1: IMP => N6-(1,2-Dicarboxyethyl)-AMP. GTP + IMP + L-Aspartate <=> GDP + Orthophosphate + N6-(1,2-Dicarboxyethyl)-AMP (R01135, EC 6.3.4.4). Catalysed by adenylosuccinate synthase: PQ477_07490.
Step 2: N6-(1,2-Dicarboxyethyl)-AMP => AMP. N6-(1,2-Dicarboxyethyl)-AMP <=> Fumarate + AMP (R01083, EC 4.3.2.2). Catalysed by adenylosuccinate lyase: purB (PQ477_13465).
Step 3: AMP => ADP. ATP + AMP <=> 2 ADP (R00127, EC 2.7.4.3). Catalysed by adenylate kinase: PQ477_08545.
Step 4: ADP => ATP. ATP + NDP <=> ADP + Nucleoside triphosphate (R00331, EC 2.7.4.6). Catalysed by nucleoside-diphosphate kinase: ndk.

[Lipoic acid biosynthesis, animals and bacteria, octanoyl-ACP => dihydrolipoyl-H => dihydrolipoyl-E2 (module M00883, complete in this genome)]
Step 1: Octanoyl-[acp] => [Glycine cleavage system H]-N6-octanoyl-L-lysine. Octanoyl-[acp] + Glycine cleavage system H <=> [Glycine cleavage system H]-N6-octanoyl-L-lysine + Acyl-carrier protein (R12428, EC 2.3.1.181). Catalysed by lipoyl(octanoyl) transferase: PQ477_00385.
Step 2: [Glycine cleavage system H]-N6-octanoyl-L-lysine => Dihydrolipoylprotein. [Glycine cleavage system H]-N6-octanoyl-L-lysine + [Fe-S] cluster scaffold protein carrying a [4Fe-4S]2+ cluster + 2 S-Adenosyl-L-methionine + 2 Reduced [2Fe-2S] ferredoxin + 8 H+ <=> Dihydrolipoylprotein + [Fe-S] cluster scaffold protein + 2 Hydrogen sulfide + 4 Fe2+ + 2 L-Methionine + 2 5'-Deoxyadenosine + 2 Oxidized [2Fe-2S] ferredoxin (R12424, EC 2.8.1.8). Catalysed by lipoyl synthase: lipA (PQ477_02435).
Step 3: Dihydrolipoylprotein => Enzyme N6-(dihydrolipoyl)lysine. Dihydrolipoylprotein + Lipoyl-carrier protein E2 <=> Glycine cleavage system H + Enzyme N6-(dihydrolipoyl)lysine (R12432, EC 2.3.1.204). Catalysed by lipoyl-[GcvH]:protein N-lipoyltransferase: PQ477_06485.

[Heme biosynthesis, plants and bacteria, glutamate => heme (module M00121, partly present)]
Step 1: L-Glutamate => L-Glutamyl-tRNA(Glu). tRNA(Glu) + L-Glutamate + ATP <=> L-Glutamyl-tRNA(Glu) + Diphosphate + AMP (R05578, EC 6.1.1.24). Catalysed by nondiscriminating glutamyl-tRNA synthetase: gltX (PQ477_08325).
Step 2: L-Glutamyl-tRNA(Glu) => (S)-4-Amino-5-oxopentanoate. Reaction R04109 (hemA), as in step 1 of module M00926.
Step 3: (S)-4-Amino-5-oxopentanoate => 5-Aminolevulinate. Reaction R02272 (hemL, PQ477_14535), as in step 2 of module M00926.
Step 4: 5-Aminolevulinate => Porphobilinogen. Reaction R00036 (hemB), as in step 3 of module M00926.
Step 5: Porphobilinogen => Hydroxymethylbilane. Reaction R00084 (hemC), as in step 4 of module M00926.
Step 6: Hydroxymethylbilane => Uroporphyrinogen III. Reaction R03165 (PQ477_01145, PQ477_15970, cobA), as in step 5 of module M00926.
Step 7: Uroporphyrinogen III => Coproporphyrinogen III. Reaction R03197 (hemE), as in step 6 of module M00926.
Step 8: Coproporphyrinogen III => Protoporphyrinogen IX. Reaction R03220 or R06895. No gene is listed for this step.
Step 9: Protoporphyrinogen IX => Protoporphyrin. Protoporphyrinogen IX + 3 Oxygen <=> Protoporphyrin + 3 Hydrogen peroxide (R03222, EC 1.3.3.4). Catalysed by protoporphyrinogen/coproporphyrinogen III oxidase: hemY.
Step 10: Protoporphyrin => Heme. Protoporphyrin + Fe2+ <=> Heme + 2 H+ (R00310, EC 4.98.1.1). Catalysed by protoporphyrin/coproporphyrin ferrochelatase: hemH.

[Pimeloyl-ACP biosynthesis, BioC-BioH pathway, malonyl-ACP => pimeloyl-ACP (module M00572, partly present)]
Step 1: Malonyl-[acyl-carrier protein] => Malonyl-[acp] methyl ester. Reaction R09543. No gene is listed for this step.
Step 2: Malonyl-[acp] methyl ester => 3-Ketoglutaryl-[acp] methyl ester. Malonyl-[acp] methyl ester + Malonyl-[acyl-carrier protein] <=> 3-Ketoglutaryl-[acp] methyl ester + CO2 + Acyl-carrier protein (R10115, EC 2.3.1.179). Catalysed by 3-oxoacyl-[acyl-carrier-protein] synthase II: fabF (PQ477_00740).
Step 3: 3-Ketoglutaryl-[acp] methyl ester => 3-Hydroxyglutaryl-[acp] methyl ester. 3-Ketoglutaryl-[acp] methyl ester + NADPH + H+ <=> 3-Hydroxyglutaryl-[acp] methyl ester + NADP+ (R10116, EC 1.1.1.100). Catalysed by 3-oxoacyl-[acyl-carrier protein] reductase: PQ477_01690, PQ477_09925, PQ477_11975, PQ477_13825, PQ477_18395, PQ477_19840, fabG (PQ477_20320).
Step 4: 3-Hydroxyglutaryl-[acp] methyl ester => Enoylglutaryl-[acp] methyl ester. 3-Hydroxyglutaryl-[acp] methyl ester <=> Enoylglutaryl-[acp] methyl ester + H2O (R10117, EC 4.2.1.59). Catalysed by 3-hydroxyacyl-[acyl-carrier-protein] dehydratase: fabZ (PQ477_06115).
Step 5: Enoylglutaryl-[acp] methyl ester => Glutaryl-[acp] methyl ester. Enoylglutaryl-[acp] methyl ester + NADPH + H+ <=> Glutaryl-[acp] methyl ester + NADP+ (R10118, EC 1.3.1.10). Catalysed by enoyl-[acyl-carrier protein] reductase I: fabI (PQ477_00590).
Step 6: Glutaryl-[acp] methyl ester => 3-Ketopimeloyl-[acp] methyl ester. Glutaryl-[acp] methyl ester + Malonyl-[acyl-carrier protein] <=> 3-Ketopimeloyl-[acp] methyl ester + CO2 + Acyl-carrier protein (R10119, EC 2.3.1.179). Catalysed by 3-oxoacyl-[acyl-carrier-protein] synthase II: fabF.
